Transport, extracellular in Roseburia nov ERR1022344
Subsystem of AGORA2 Roseburia nov ERR1022344, a genome-scale metabolic model of Roseburia nov ERR1022344, version 2.01. It holds 86 reactions and 70 genes.

- N-acetyl-D-glucosamine [extracellular space] + Phosphoenolpyruvate [cytosol] -> N-acetyl-D-glucosamine 6-phosphate(2-) [cytosol] + Pyruvate [cytosol]. N-Acetyl-D-glucosamine transport via PEP:Pyr PTS (EC 2.7.1.69), encoded by ERR1022344.contigs.RAST.CDS.2545 and unknown genes and ERR1022344.contigs.RAST.CDS.1544.
- Acetate [extracellular space] <-> Acetate [cytosol]. acetate transporter, no gene assigned.
- Adenosylcobalamin [extracellular space] + ATP [cytosol] + H2O [cytosol] -> Adenosylcobalamin [cytosol] + ADP [cytosol] + H+ [cytosol] + phosphate [cytosol]. Adenosylcobalamin transport via ABC system, encoded by ERR1022344.contigs.RAST.CDS.276 and ERR1022344.contigs.RAST.CDS.277 and ERR1022344.contigs.RAST.CDS.275.
- L-alanine [extracellular space] + H+ [extracellular space] <-> L-alanine [cytosol] + H+ [cytosol]. L-Alanine Reversible Transport via Proton Symport, no gene assigned.
- Arbutin [extracellular space] + Phosphoenolpyruvate [cytosol] -> Arbutin 6-phosphate [cytosol] + Pyruvate [cytosol]. arbutin transport via PEP:Pyr PTS, encoded by (ERR1022344.contigs.RAST.CDS.1547 or ERR1022344.contigs.RAST.CDS.1835 or ERR1022344.contigs.RAST.CDS.1837 or ERR1022344.contigs.RAST.CDS.300) and ERR1022344.contigs.RAST.CDS.2545 and (ERR1022344.contigs.RAST.CDS.1547 or ERR1022344.contigs.RAST.CDS.1835 or ERR1022344.contigs.RAST.CDS.1837 or ERR1022344.contigs.RAST.CDS.300) and ERR1022344.contigs.RAST.CDS.1544 and (ERR1022344.contigs.RAST.CDS.1547 or ERR1022344.contigs.RAST.CDS.300 or ERR1022344.contigs.RAST.CDS.1837 or ERR1022344.contigs.RAST.CDS.1835).
- L-arabinose [extracellular space] + ATP [cytosol] + H2O [cytosol] -> ADP [cytosol] + L-arabinose [cytosol] + H+ [cytosol] + phosphate [cytosol]. L-arabinose transport via ABC system (EC 3.6.3.17), encoded by ((ERR1022344.contigs.RAST.CDS.2417 or ERR1022344.contigs.RAST.CDS.1781) and (ERR1022344.contigs.RAST.CDS.1779 or ERR1022344.contigs.RAST.CDS.2416) and ERR1022344.contigs.RAST.CDS.2415) or ERR1022344.contigs.RAST.CDS.1465.
- ATP [cytosol] + Biotin [extracellular space] + H2O [cytosol] -> ADP [cytosol] + Biotin [cytosol] + H+ [cytosol] + phosphate [cytosol]. Biotin transport via ABC system, encoded by ERR1022344.contigs.RAST.CDS.2401.
- Butyrate [extracellular space] + H+ [extracellular space] <-> Butyrate [cytosol] + H+ [cytosol]. Butyrate Transport via Proton Symport, Reversible, no gene assigned.
- calcium(2+) [extracellular space] + H+ [cytosol] -> calcium(2+) [cytosol] + H+ [extracellular space]. Calcium transport via proton antiport, irreversible, no gene assigned.
- ATP [cytosol] + Cob(I)alamin [extracellular space] + H2O [cytosol] -> ADP [cytosol] + Cob(I)alamin [cytosol] + H+ [cytosol] + phosphate [cytosol]. Cob(1)alamin transport via ABC system (EC 3.6.3.33), encoded by ERR1022344.contigs.RAST.CDS.275 and unknown gene and ERR1022344.contigs.RAST.CDS.277 and ERR1022344.contigs.RAST.CDS.276.
- ATP [cytosol] + Cob(II)alamin [extracellular space] + H2O [cytosol] -> ADP [cytosol] + Cob(II)alamin [cytosol] + H+ [cytosol] + phosphate [cytosol]. Cob(II)alamin transport via ABC system, encoded by ERR1022344.contigs.RAST.CDS.277 and ERR1022344.contigs.RAST.CDS.275 and ERR1022344.contigs.RAST.CDS.276.
- ATP [cytosol] + Cadmium [cytosol] + H2O [cytosol] -> ADP [cytosol] + Cadmium [extracellular space] + H+ [cytosol] + phosphate [cytosol]. cadmium transport out via ABC system (EC 3.6.3.3, 3.6.3.46), encoded by ERR1022344.contigs.RAST.CDS.17 or ERR1022344.contigs.RAST.CDS.1343 or ERR1022344.contigs.RAST.CDS.2149.
- CO2 [extracellular space] <-> CO2 [cytosol]. CO2 Transporter via Diffusion, no gene assigned.
- Co2+ [cytosol] <-> Co2+ [extracellular space]. cobalt transport in/out via permease (no H+), encoded by ERR1022344.contigs.RAST.CDS.446 or ERR1022344.contigs.RAST.CDS.932.
- meso-2,6-Diaminoheptanedioate [extracellular space] + ATP [cytosol] + H2O [cytosol] -> meso-2,6-Diaminoheptanedioate [cytosol] + ADP [cytosol] + H+ [cytosol] + phosphate [cytosol]. M-diaminopimelic acid ABC transport, no gene assigned.
- H+ [extracellular space] + D-lactate [extracellular space] <-> H+ [cytosol] + D-lactate [cytosol]. D-Lactate Transport via Proton Symport, no gene assigned.
- ATP [cytosol] + Fe2+ [extracellular space] + H2O [cytosol] -> ADP [cytosol] + Fe2+ [cytosol] + H+ [cytosol] + phosphate [cytosol]. iron (II) transport via ABC system, encoded by ERR1022344.contigs.RAST.CDS.640 or ERR1022344.contigs.RAST.CDS.824.
- ATP [cytosol] + Fe3+ [extracellular space] + H2O [cytosol] -> ADP [cytosol] + Fe3+ [cytosol] + H+ [cytosol] + phosphate [cytosol]. iron (III) transport via ABC system (EC 3.6.3.30), no gene assigned.
- Folate [extracellular space] + H+ [extracellular space] <-> Folate [cytosol] + H+ [cytosol]. Folate Transport via Proton Symport, no gene assigned.
- Formate [extracellular space] <-> Formate [cytosol]. formate transport via diffusion, no gene assigned.
- D-Fructose [extracellular space] + Phosphoenolpyruvate [cytosol] -> D-Fructose 1-phosphate [cytosol] + Pyruvate [cytosol]. D-fructose transport via PEP:Pyr PTS, encoded by ERR1022344.contigs.RAST.CDS.2390 and ERR1022344.contigs.RAST.CDS.2390 and ERR1022344.contigs.RAST.CDS.1544 and ERR1022344.contigs.RAST.CDS.2545 and ERR1022344.contigs.RAST.CDS.2390.
- galactitol [extracellular space] + Phosphoenolpyruvate [cytosol] -> Galactitol 1-phosphate [cytosol] + Pyruvate [cytosol]. Galactitol transport via PEP:Pyr PTS, encoded by ERR1022344.contigs.RAST.CDS.2545 and unknown genes and ERR1022344.contigs.RAST.CDS.1544 and unknown gene.
- ATP [cytosol] + D-Galactose [extracellular space] + H2O [cytosol] -> ADP [cytosol] + D-Galactose [cytosol] + H+ [cytosol] + phosphate [cytosol]. D-galactose transport via ABC system (EC 3.6.3.17), encoded by ERR1022344.contigs.RAST.CDS.2212 and ERR1022344.contigs.RAST.CDS.2216 and ERR1022344.contigs.RAST.CDS.2217.
- D-Glucosamine [extracellular space] + Phosphoenolpyruvate [cytosol] -> D-Glucosamine 6-phosphate [cytosol] + Pyruvate [cytosol]. D-glucosamine transport via PEP:Pyr PTS, encoded by ERR1022344.contigs.RAST.CDS.2545 and ERR1022344.contigs.RAST.CDS.1544.
- ATP [cytosol] + D-glucose [extracellular space] + H2O [cytosol] -> ADP [cytosol] + D-glucose [cytosol] + H+ [cytosol] + phosphate [cytosol]. D-glucose transport via ABC system (EC 3.6.3.17), encoded by ((ERR1022344.contigs.RAST.CDS.1781 or ERR1022344.contigs.RAST.CDS.2417) and ERR1022344.contigs.RAST.CDS.2415 and (ERR1022344.contigs.RAST.CDS.1779 or ERR1022344.contigs.RAST.CDS.2416)) or ERR1022344.contigs.RAST.CDS.1465.
- D-glucose [extracellular space] + Phosphoenolpyruvate [cytosol] -> D-Glucose 6-phosphate [cytosol] + Pyruvate [cytosol]. D-glucose transport via PEP:Pyr PTS, encoded by ERR1022344.contigs.RAST.CDS.2545 and unknown genes and ERR1022344.contigs.RAST.CDS.1544.
- ATP [cytosol] + L-glutamate [extracellular space] + H2O [cytosol] -> ADP [cytosol] + L-glutamate [cytosol] + H+ [cytosol] + phosphate [cytosol]. L-glutamate transport via ABC system (EC 3.6.3.21), encoded by ERR1022344.contigs.RAST.CDS.1097.
- Oxidized glutathione [extracellular space] -> Oxidized glutathione [cytosol]. oxidized glutathione irreversible uniport, no gene assigned.
- H2O [extracellular space] <-> H2O [cytosol]. H2O Transport via Diffusion, no gene assigned.
- ATP [cytosol] + H2O [cytosol] + Protoheme [extracellular space] -> ADP [cytosol] + H+ [cytosol] + Protoheme [cytosol] + phosphate [cytosol]. Heme transport via ABC system (EC 3.6.3.41), no gene assigned.
- ATP [cytosol] + H2O [cytosol] + Hg2+ [cytosol] -> ADP [cytosol] + H+ [cytosol] + Hg2+ [extracellular space] + phosphate [cytosol]. Mercury (Hg+2) ABC transporter, encoded by ERR1022344.contigs.RAST.CDS.2149 or ERR1022344.contigs.RAST.CDS.1343 or ERR1022344.contigs.RAST.CDS.17.
- Hypoxanthine [extracellular space] <-> Hypoxanthine [cytosol]. Hypoxanthine Transport, encoded by ERR1022344.contigs.RAST.CDS.308 or ERR1022344.contigs.RAST.CDS.2653.
- ATP [cytosol] + H2O [cytosol] + L-isoleucine [extracellular space] -> ADP [cytosol] + H+ [cytosol] + L-isoleucine [cytosol] + phosphate [cytosol]. L-isoleucine transport via ABC system, encoded by ERR1022344.contigs.RAST.CDS.1147 or ERR1022344.contigs.RAST.CDS.1143 or ERR1022344.contigs.RAST.CDS.1145 or ERR1022344.contigs.RAST.CDS.1146 or ERR1022344.contigs.RAST.CDS.1144.
- H+ [extracellular space] + L-isoleucine [extracellular space] <-> H+ [cytosol] + L-isoleucine [cytosol]. L-isoleucine reversible transport via proton symport, encoded by ERR1022344.contigs.RAST.CDS.1724.
- Inosine [extracellular space] <-> Inosine [cytosol]. Transport of Inosine (Diffusion), no gene assigned.
- ATP [cytosol] + H2O [cytosol] + L-leucine [extracellular space] -> ADP [cytosol] + H+ [cytosol] + L-leucine [cytosol] + phosphate [cytosol]. L-leucine transport via ABC system, encoded by ERR1022344.contigs.RAST.CDS.1147 or ERR1022344.contigs.RAST.CDS.1143 or ERR1022344.contigs.RAST.CDS.1145 or ERR1022344.contigs.RAST.CDS.1146 or ERR1022344.contigs.RAST.CDS.1144.
- H+ [extracellular space] + L-leucine [extracellular space] <-> H+ [cytosol] + L-leucine [cytosol]. L-leucine reversible transport via proton symport, encoded by ERR1022344.contigs.RAST.CDS.1724.
- ATP [cytosol] + CoA [cytosol] + linoleate [extracellular space] -> AMP [cytosol] + linoleic coenzyme A [cytosol] + Diphosphate [cytosol]. Uptake of Linoleic Acid, no gene assigned.
- linoleate [extracellular space] <-> linoleate [cytosol]. Linoleic Acid (N-C18:2) Transport in via Diffusion, no gene assigned.
- gamma-linolenate [extracellular space] <-> gamma-linolenate [cytosol]. Fatty Acid Transport via Diffusion, no gene assigned.
- H+ [extracellular space] + L-lactate [extracellular space] <-> H+ [cytosol] + L-lactate [cytosol]. L-Lactate Reversible Transport via Proton Symport, no gene assigned.
- ATP [cytosol] + H2O [cytosol] + Maltohexaose [extracellular space] -> ADP [cytosol] + H+ [cytosol] + Maltohexaose [cytosol] + phosphate [cytosol]. maltohexaose transport via ABC system, encoded by (ERR1022344.contigs.RAST.CDS.180 or ERR1022344.contigs.RAST.CDS.2778) or (ERR1022344.contigs.RAST.CDS.191 or ERR1022344.contigs.RAST.CDS.179) or (ERR1022344.contigs.RAST.CDS.189 or ERR1022344.contigs.RAST.CDS.181).
- ATP [cytosol] + H2O [cytosol] + maltotriose [extracellular space] -> ADP [cytosol] + H+ [cytosol] + maltotriose [cytosol] + phosphate [cytosol]. Maltotriose transport via ABC system (EC 3.6.3), encoded by unknown gene and (ERR1022344.contigs.RAST.CDS.181 or ERR1022344.contigs.RAST.CDS.189) and (ERR1022344.contigs.RAST.CDS.191 or ERR1022344.contigs.RAST.CDS.179) and (ERR1022344.contigs.RAST.CDS.2778 or ERR1022344.contigs.RAST.CDS.180).
- ATP [cytosol] + H2O [cytosol] + Maltose [extracellular space] -> ADP [cytosol] + H+ [cytosol] + Maltose [cytosol] + phosphate [cytosol]. maltose transport via ABC system (EC 3.6.3.19), encoded by (ERR1022344.contigs.RAST.CDS.2415 and (ERR1022344.contigs.RAST.CDS.1779 or ERR1022344.contigs.RAST.CDS.2416) and (ERR1022344.contigs.RAST.CDS.1781 or ERR1022344.contigs.RAST.CDS.2417)) or ERR1022344.contigs.RAST.CDS.1465 or ((ERR1022344.contigs.RAST.CDS.181 or ERR1022344.contigs.RAST.CDS.189) and (ERR1022344.contigs.RAST.CDS.2778 or ERR1022344.contigs.RAST.CDS.180) and (ERR1022344.contigs.RAST.CDS.179 or ERR1022344.contigs.RAST.CDS.191)).
- Maltose [extracellular space] + Phosphoenolpyruvate [cytosol] -> Maltose 6-phosphate [cytosol] + Pyruvate [cytosol]. maltose transport via PEP:Pyr PTS, encoded by ERR1022344.contigs.RAST.CDS.1544 and ERR1022344.contigs.RAST.CDS.2545 and unknown genes.
- D-Mannose [extracellular space] + Phosphoenolpyruvate [cytosol] -> D-Mannose 6-phosphate [cytosol] + Pyruvate [cytosol]. D-mannose transport via PEP:Pyr PTS, encoded by ERR1022344.contigs.RAST.CDS.2545 and unknown genes and ERR1022344.contigs.RAST.CDS.1544.
- H+ [extracellular space] + L-methionine [extracellular space] <-> H+ [cytosol] + L-methionine [cytosol]. L-methionine reversible transport via proton symport, no gene assigned.
- Menaquinone 7 [extracellular space] -> Menaquinone 7 [cytosol]. Menaquinone secretion (menaquinone 7), no gene assigned.
- D-Mannitol [extracellular space] + Phosphoenolpyruvate [cytosol] -> D-Mannitol 1-phosphate [cytosol] + Pyruvate [cytosol]. mannitol transport via PEP:Pyr PTS, encoded by unknown genes and ERR1022344.contigs.RAST.CDS.1544 and ERR1022344.contigs.RAST.CDS.2545 and unknown gene.
- H+ [extracellular space] + Mn2+ [extracellular space] -> H+ [cytosol] + Mn2+ [cytosol]. manganese transport in via proton symport, no gene assigned.
- H+ [extracellular space] + Sodium [cytosol] <-> H+ [cytosol] + Sodium [extracellular space]. Sodium Proton Antiporter (H:Na Is 1:1), encoded by (ERR1022344.contigs.RAST.CDS.268 or ERR1022344.contigs.RAST.CDS.159) or ((ERR1022344.contigs.RAST.CDS.159 or ERR1022344.contigs.RAST.CDS.268) and unknown gene).
- Ammonium [extracellular space] <-> Ammonium [cytosol]. Transport of Ammonium ion (EC 3.2.1.18), no gene assigned.
- NMN [extracellular space] -> NMN [cytosol]. NMN permease, no gene assigned.
- O2 [extracellular space] -> O2 [cytosol]. O2 transport in via diffusion, no gene assigned.
- ATP [cytosol] + H2O [cytosol] + Lead [cytosol] -> ADP [cytosol] + H+ [cytosol] + Lead [extracellular space] + phosphate [cytosol]. Lead (Pb+2) ABC transporter, encoded by ERR1022344.contigs.RAST.CDS.17 or ERR1022344.contigs.RAST.CDS.2149 or ERR1022344.contigs.RAST.CDS.1343.
- ATP [cytosol] + H2O [cytosol] + phosphate [extracellular space] -> ADP [cytosol] + H+ [cytosol] + 2 phosphate [cytosol]. phosphate transport via ABC system (EC 3.6.3.27), encoded by ERR1022344.contigs.RAST.CDS.1936 and ERR1022344.contigs.RAST.CDS.1939 and ERR1022344.contigs.RAST.CDS.1938 and ERR1022344.contigs.RAST.CDS.1937.
- 3 Sodium [extracellular space] + phosphate [extracellular space] -> 3 Sodium [cytosol] + phosphate [cytosol]. PIt7ir, encoded by ERR1022344.contigs.RAST.CDS.1941.
- ATP [cytosol] + H2O [cytosol] + (R)-Pantothenate [extracellular space] -> ADP [cytosol] + H+ [cytosol] + phosphate [cytosol] + (R)-Pantothenate [cytosol]. Pantothenate transport via ECF transporter, no gene assigned.
- Sodium [extracellular space] + L-proline [extracellular space] <-> Sodium [cytosol] + L-proline [cytosol]. proline transporter, encoded by ERR1022344.contigs.RAST.CDS.2287.
- ATP [cytosol] + H2O [cytosol] + Putrescine [extracellular space] -> ADP [cytosol] + H+ [cytosol] + phosphate [cytosol] + Putrescine [cytosol]. Putrescine-ABC transport (EC 3.6.3.31), encoded by ERR1022344.contigs.RAST.CDS.2074 and unknown genes and ERR1022344.contigs.RAST.CDS.2075 and ERR1022344.contigs.RAST.CDS.2077 and unknown gene and ERR1022344.contigs.RAST.CDS.2076.
- H+ [extracellular space] + Riboflavin [extracellular space] <-> H+ [cytosol] + Riboflavin [cytosol]. riboflavin transport in via proton symport reversible, encoded by ERR1022344.contigs.RAST.CDS.243.
- Phosphoenolpyruvate [cytosol] + Salicin [extracellular space] -> Pyruvate [cytosol] + Salicin 6-phosphate [cytosol]. salicin transport via PEP:Pyr PTS, encoded by (ERR1022344.contigs.RAST.CDS.1547 or ERR1022344.contigs.RAST.CDS.1837 or ERR1022344.contigs.RAST.CDS.1835 or ERR1022344.contigs.RAST.CDS.300) and ERR1022344.contigs.RAST.CDS.2545 and ERR1022344.contigs.RAST.CDS.1544 and (ERR1022344.contigs.RAST.CDS.1547 or ERR1022344.contigs.RAST.CDS.1837 or ERR1022344.contigs.RAST.CDS.1835 or ERR1022344.contigs.RAST.CDS.300) and (ERR1022344.contigs.RAST.CDS.1837 or ERR1022344.contigs.RAST.CDS.1835 or ERR1022344.contigs.RAST.CDS.300 or ERR1022344.contigs.RAST.CDS.1547).
- Phosphoenolpyruvate [cytosol] + D-glucitol [extracellular space] -> Pyruvate [cytosol] + D-Sorbitol 6-phosphate [cytosol]. D sorbitol transport via PEPPyr PTS, encoded by unknown genes and ERR1022344.contigs.RAST.CDS.1544 and ERR1022344.contigs.RAST.CDS.2545 and unknown gene.
- ATP [cytosol] + H2O [cytosol] + Siroheme [extracellular space] -> ADP [cytosol] + H+ [cytosol] + phosphate [cytosol] + Siroheme [cytosol]. Siroheme transport via ABC system, no gene assigned.
- H+ [extracellular space] + sulfate [extracellular space] <-> H+ [cytosol] + sulfate [cytosol]. sulfate transport in via proton symport, encoded by ERR1022344.contigs.RAST.CDS.2207 or ERR1022344.contigs.RAST.CDS.2688.
- ATP [cytosol] + H2O [cytosol] + Spermidine [extracellular space] -> ADP [cytosol] + H+ [cytosol] + phosphate [cytosol] + Spermidine [cytosol]. spermidine transport via ABC system (EC 3.6.3.31), encoded by ERR1022344.contigs.RAST.CDS.2076 and ERR1022344.contigs.RAST.CDS.2075 and ERR1022344.contigs.RAST.CDS.2077 and unknown genes and ERR1022344.contigs.RAST.CDS.2074 and unknown gene.
- Succinate [cytosol] <-> Succinate [extracellular space]. Succinate transport via diffusion, no gene assigned.
- Phosphoenolpyruvate [cytosol] + Sucrose [extracellular space] -> Pyruvate [cytosol] + Sucrose 6-phosphate [cytosol]. sucrose transport via PEP:Pyr PTS (EC 2.7.1.69), encoded by ERR1022344.contigs.RAST.CDS.2545 and unknown gene and ERR1022344.contigs.RAST.CDS.1544 and unknown gene.
- ATP [cytosol] + H2O [cytosol] + sulfate [extracellular space] -> ADP [cytosol] + H+ [cytosol] + phosphate [cytosol] + sulfate [cytosol]. sulfate transport via ABC system (EC 3.6.3.25), encoded by ERR1022344.contigs.RAST.CDS.781 and unknown gene and ERR1022344.contigs.RAST.CDS.779 and ERR1022344.contigs.RAST.CDS.780.
- H+ [cytosol] + Thiamin [extracellular space] <-> H+ [extracellular space] + Thiamin [cytosol]. Thiamine Transport in via Proton Antiport, no gene assigned.
- Phosphoenolpyruvate [cytosol] + Trehalose [extracellular space] -> Pyruvate [cytosol] + alpha,alpha-Trehalose 6-phosphate [cytosol]. trehalose transport via PEP:Pyr PTS (EC 2.7.1.69), encoded by ERR1022344.contigs.RAST.CDS.1544 and ERR1022344.contigs.RAST.CDS.2490 and ERR1022344.contigs.RAST.CDS.2545 and ERR1022344.contigs.RAST.CDS.2490.
- ATP [cytosol] + H2O [cytosol] + thiosulfate(2-) [extracellular space] -> ADP [cytosol] + H+ [cytosol] + phosphate [cytosol] + thiosulfate(2-) [cytosol]. thiosulfate transport via ABC system (EC 3.6.3.25), encoded by ERR1022344.contigs.RAST.CDS.779.
- H+ [extracellular space] + uracil [extracellular space] -> H+ [cytosol] + uracil [cytosol]. uracil transport in via proton symport, encoded by ERR1022344.contigs.RAST.CDS.896.
- ATP [cytosol] + H2O [cytosol] + L-valine [extracellular space] -> ADP [cytosol] + H+ [cytosol] + phosphate [cytosol] + L-valine [cytosol]. L-valine transport via ABC system, encoded by ERR1022344.contigs.RAST.CDS.1147 or ERR1022344.contigs.RAST.CDS.1143 or ERR1022344.contigs.RAST.CDS.1145 or ERR1022344.contigs.RAST.CDS.1146 or ERR1022344.contigs.RAST.CDS.1144.
- H+ [extracellular space] + L-valine [extracellular space] <-> H+ [cytosol] + L-valine [cytosol]. L-valine reversible transport via proton symport, encoded by ERR1022344.contigs.RAST.CDS.1724.
- H+ [extracellular space] + Xanthine [extracellular space] -> H+ [cytosol] + Xanthine [cytosol]. xanthine transport in via proton symport, encoded by ERR1022344.contigs.RAST.CDS.2502.
- aldehydo-D-xylose [extracellular space] <-> aldehydo-D-xylose [cytosol]. D-Xylose Reversible Transport, encoded by ERR1022344.contigs.RAST.CDS.523.
- ATP [cytosol] + H2O [cytosol] + Zinc [extracellular space] -> ADP [cytosol] + H+ [cytosol] + phosphate [cytosol] + Zinc [cytosol]. zinc transport via ABC system (EC 3.6.3.5), encoded by unknown gene and ERR1022344.contigs.RAST.CDS.1161 and unknown gene.
- L-glutamate [extracellular space] + Sodium [extracellular space] -> L-glutamate [cytosol] + Sodium [cytosol]. Major Facilitator (Mfs) Tcdb:2.A.18.6.3, encoded by ERR1022344.contigs.RAST.CDS.2376.
- Chloride [extracellular space] <-> Chloride [cytosol]. Major Facilitator(MFS) TCDB:2.A.1.14.6, no gene assigned.
- ATP [cytosol] + Cu2+ [extracellular space] + H2O [cytosol] -> ADP [cytosol] + Cu2+ [cytosol] + H+ [cytosol] + phosphate [cytosol]. Copper transport via ABC system (EC 3.6.3.4), encoded by ERR1022344.contigs.RAST.CDS.17 or ERR1022344.contigs.RAST.CDS.1343 or ERR1022344.contigs.RAST.CDS.2149.
- ATP [cytosol] + Cu2+ [cytosol] + H2O [cytosol] -> ADP [cytosol] + Cu2+ [extracellular space] + H+ [cytosol] + phosphate [cytosol]. Copper export via ATPase (EC 3.6.3, 3.6.3.4), encoded by ERR1022344.contigs.RAST.CDS.17 or ERR1022344.contigs.RAST.CDS.1343 or ERR1022344.contigs.RAST.CDS.2149.
- potassium [extracellular space] <-> potassium [cytosol]. potassium transport via uniport reversible (facilitated diffusion), no gene assigned.
- H+ [extracellular space] + potassium [cytosol] -> H+ [cytosol] + potassium [extracellular space]. potassium proton antiporter irreversible, encoded by ERR1022344.contigs.RAST.CDS.1150 or ERR1022344.contigs.RAST.CDS.121 or (ERR1022344.contigs.RAST.CDS.122 or ERR1022344.contigs.RAST.CDS.1149).
- ATP [cytosol] + H2O [cytosol] + magnesium [extracellular space] -> ADP [cytosol] + H+ [cytosol] + magnesium [cytosol] + phosphate [cytosol]. magnesium transport via ABC system (EC 3.6.3.2), no gene assigned.
- magnesium [cytosol] <-> magnesium [extracellular space]. magnesium transport in/out via permease (no H+), encoded by ERR1022344.contigs.RAST.CDS.932 or ERR1022344.contigs.RAST.CDS.446.